One subsystem of agita_genomic (mishakula-group/Dechloromonas_agitata_GSM), a genome-scale metabolic model of an organism or community that the file does not name: 3 reactions and 6 genes.

1. dTTP:alpha-D-glucose-1-phosphate thymidylyltransferase, EC 2.7.7.24
   Glucose-1-phosphate-c0 + TTP-c0 ⇌ PPi-c0 + dTDPglucose-c0  (cytosol)
   Genes: NZ_KI912532_1_2397750_2398619 or NZ_KI912532_1_3324316_3323453
   KEGG R02328; MetaNetX MNXR99846

2. dTDPglucose 4,6-hydro-lyase, EC 4.2.1.46
   dTDPglucose-c0 → H2O-c0 + dTDP-4-oxo-6-deoxy-D-glucose-c0  (cytosol)
   Genes: NZ_KI912532_1_2396689_2397729 or NZ_KI912532_1_3326284_3325256
   KEGG R06513; MetaNetX MNXR104761

3. dTDP-4-dehydro-6-deoxy-D-glucose 3,5-epimerase, EC 5.1.3.13
   dTDP-4-oxo-6-deoxy-D-glucose-c0 ⇌ dTDP-4-oxo-L-rhamnose-c0  (cytosol)
   Genes: NZ_KI912532_1_2398634_2399167 or NZ_KI912532_1_3323441_3322881
   KEGG R06514; MetaNetX MNXR104759

Genes: NZ_KI912532_1_2397750_2398619, NZ_KI912532_1_3324316_3323453, NZ_KI912532_1_2396689_2397729, NZ_KI912532_1_3326284_3325256, NZ_KI912532_1_2398634_2399167, NZ_KI912532_1_3323441_3322881

Subsystem: dTDP-4-O-demethyl-beta-L-noviose biosynthesis